Organism: Bos taurus
Category: Metabolite Pathway / Metabolic
Propagated by homology from SMP0026199

Description
A triglyceride (TG, triacylglycerol, TAG, or triacylglyceride) is an ester derived from glycerol and three fatty acids. Triglycerides are the main constituents of body fat in humans and other animals, as well as vegetable fat. They are also present in the blood to enable the bidirectional transference of adipose fat and blood glucose from the liver, and are a major component of human skin oils. (Wikipedia) De novo biosynthesis of triglycerides is also known as the phosphatidic acid pathway, and it is mainly associated with the liver and adipose tissue. All membrane-localized enzymes are coloured dark green in the image. First, dihydroxyacetone phosphate (or glycerone phosphate) from glycolysis is used by the cytosolic enzyme glycerol-3-phosphate dehydrogenase [NAD(+)] to synthesize sn-glycerol 3-phosphate. Second, the mitochondrial outer membrane enzyme glycerol-3-phosphate acyltransferase esterifies an acyl-group to the sn-1 position of sn-glycerol 3-phosphate to form 1-acyl-sn-glycerol 3-phosphate (lysophosphatidic acid or LPA). The next three steps are localized to the endoplasmic reticulum membrane. The enzyme 1-acyl-sn-glycerol-3-phosphate acyltransferase converts LPA into phosphatidic acid (1,2-diacyl-sn-glycerol 3-phosphate) by esterifying an acyl-group to the sn-2 position of the glycerol backbone. Next, magnesium-dependent phosphatidate phosphatase catalyzes the conversion of phosphatidic acid into diacylglycerol. Last, the enzyme diacylglycerol O-acyltransferase synthesizes triacylglycerol from diacylglycerol and a fatty acyl-CoA.

Reactions among these elements
1. Dihydroxyacetone phosphate + NADH => Glycerol 3-phosphate + NAD; catalysed by Glycerol-3-phosphate dehydrogenase [NAD(+)], cytoplasmic (GPD1)
2. Eicosanoyl-CoA + Glycerol 3-phosphate => Coenzyme A + LysoPA(20:0/0:0); catalysed by Glycerol-3-phosphate acyltransferase (GNPAT)
3. LysoPA(20:0/0:0) + Decanoyl-CoA => Coenzyme A + PA(20:0/10:0); catalysed by 1-Acyl-sn-glycerol-3-phosphate acyltransferase (AGPAT1)
4. PA(20:0/10:0) + Water => DG(20:0/10:0/0:0) + Phosphate; catalysed by Phosphatidate phosphatase

Proteins
Glycerol-3-phosphate dehydrogenase [NAD(+)], cytoplasmic (GPD1, Q5EA88)

Metabolites
Coenzyme A; Decanoyl-CoA; DG(20:0/10:0/0:0); Dihydroxyacetone phosphate; Eicosanoyl-CoA; Glycerol 3-phosphate; Hydrogen Ion; LysoPA(20:0/0:0); NAD; NADH; PA(20:0/10:0); Phosphate; TG(20:0/10:0/16:0); Water

References
PMID 16305752, PMID 16276094, PMID 11860120, PMID 19393038, PMID 11827942, PMID 12077321

Pathway: De Novo Triacylglycerol Biosynthesis TG(20:0/10:0/16:0) (SMP0158253)